Cardiolipin Biosynthesis CL(16:1(9Z)/22:6(4Z,7Z,10Z,13Z,16Z,19Z)/18:0/18:4(6Z,9Z,12Z,15Z)) (SMP0289086)

Organism: Mus musculus
Category: Metabolite Pathway / Metabolic

Summary:
Cardiolipin (CL) is an important component of the inner mitochondrial membrane where it constitutes about 20% of the total lipid composition. It is essential for the optimal function of numerous enzymes that are involved in mitochondrial energy metabolism (Wikipedia). Cardiolipin biosynthesis occurs mainly in the mitochondria, but there also exists an alternative synthesis route for CDP-diacylglycerol that takes place in the endoplasmic reticulum. This second route may supplement this pathway. All membrane-localized enzymes are coloured dark green in the image. First, dihydroxyacetone phosphate (or glycerone phosphate) from glycolysis is used by the cytosolic enzyme glycerol-3-phosphate dehydrogenase [NAD(+)] to synthesize sn-glycerol 3-phosphate. Second, the mitochondrial outer membrane enzyme glycerol-3-phosphate acyltransferase esterifies an acyl-group to the sn-1 position of sn-glycerol 3-phosphate to form 1-acyl-sn-glycerol 3-phosphate (lysophosphatidic acid or LPA). Third, the enzyme 1-acyl-sn-glycerol-3-phosphate acyltransferase converts LPA into phosphatidic acid (PA or 1,2-diacyl-sn-glycerol 3-phosphate) by esterifying an acyl-group to the sn-2 position of the glycerol backbone. PA is then transferred to the inner mitochondrial membrane to continue cardiolipin synthesis. Fourth, magnesium-dependent phosphatidate cytidylyltransferase catalyzes the conversion of PA into CDP-diacylglycerol. Fifth, CDP-diacylglycerol--glycerol-3-phosphate 3-phosphatidyltransferase synthesizes phosphatidylglycerophosphate (PGP). Sixth, phosphatidylglycerophosphatase and protein-tyrosine phosphatase dephosphorylates PGP to form phosphatidylglycerol (PG). Last, cardiolipin synthase catalyzes the synthesis of cardiolipin by transferring a phosphatidyl group from a second CDP-diacylglycerol to PG. It requires a divalent metal cation cofactor.

References:
PMID 3027100, PMID 3755721, PMID 3015943, PMID 1721057, PMID 16682971, PMID 16141072